One subsystem of Gut microbiome atlas model msp_1193, a genome-scale metabolic model of Dialister pneumosintes (metagenomic species pangenome msp_1193): 3 reactions.
The model file names no subsystems; reactions are grouped by the subsystem or pathway that their identifiers have in BiGG, VMH, KEGG or MetaCyc, so a group may be only a fragment of its pathway.

- NAD + L-Malate ⇌ NADH + CO2 + Pyruvate in the cytosol. (S)-Malate:NADP+ oxidoreductase(oxaloacetate-decarboxylating) (EC 1.1.1.38, 1.1.1.39, 1.1.1.40, 4.1.1.3), no gene assigned.
- H2O + ATP + Pyruvate → Phosphate + AMP + Phosphoenolpyruvate + H+ in the cytosol. ATP:pyruvate,water phosphotransferase (EC 2.7.9.2), no gene assigned.
- NADP + L-Malate ⇌ NADPH + CO2 + Pyruvate in the cytosol. (S)-Malate:NADP+ oxidoreductase(oxaloacetate-decarboxylating) (EC 1.1.1.38, 1.1.1.39, 1.1.1.40, 4.1.1.3), no gene assigned.

Subsystem: Pyruvate metabolism